361854.0 (lanl/friendlyNets): Pentose phosphate pathway
Organism: Bifidobacterium parmae
13 reactions and 16 genes.
The model file names no subsystems; reactions are grouped by the subsystem or pathway that their identifiers have in BiGG, VMH, KEGG or MetaCyc, so a group may be only a fragment of its pathway.

1. ATP:D-ribose 5-phosphotransferase (rxn00772_c0), EC 2.7.1.15
   ATP + D-Ribose → ADP + H+ + ribose-5-phosphate  (cytosol)
   Genes: WP_101622848.1 or WP_243394424.1

2. D-ribose-5-phosphate aldose-ketose-isomerase (rxn00777_c0), EC 5.3.1.6
   ribose-5-phosphate ⇌ D-Ribulose5-phosphate  (cytosol)
   Genes: WP_207764576.1 or WP_034527071.1

3. D-Ribulose-5-phosphate 3-epimerase (rxn01116_c0), EC 5.1.3.1
   D-Ribulose5-phosphate ⇌ D-Xylulose5-phosphate  (cytosol)
   Genes: WP_101623023.1

4. D-Xylulose 5-phosphate D-glyceraldehyde-3-phosphate-lyase (adding phosphate; acetyl-phosphate-forming) (rxn01187_c0), EC 4.1.2.22, 4.1.2.9
   Phosphate + D-Xylulose5-phosphate → H2O + Glyceraldehyde3-phosphate + Acetylphosphate  (cytosol)
   Genes: WP_101621508.1

5. 2-dehydro-3-deoxy-D-gluconate-6-phosphate D-glyceraldehyde-3-phosphate-lyase (rxn03884_c0), EC 4.1.2.-, 4.1.2.14
   2-Keto-3-deoxy-6-phosphogluconate ⇌ Pyruvate + Glyceraldehyde3-phosphate  (cytosol)
   Genes: WP_101621366.1

6. sedoheptulose-7-phosphate:D-glyceraldehyde-3-phosphate glyceronetransferase (rxn01333_c0), EC 2.2.1.2
   Sedoheptulose7-phosphate + Glyceraldehyde3-phosphate ⇌ D-fructose-6-phosphate + D-Erythrose4-phosphate  (cytosol)
   Genes: WP_034526112.1

7. Sedoheptulose-7-phosphate:D-glyceraldehyde-3-phosphate glycolaldehyde transferase (rxn01200_c0), EC 2.2.1.1
   Glyceraldehyde3-phosphate + Sedoheptulose7-phosphate ⇌ ribose-5-phosphate + D-Xylulose5-phosphate  (cytosol)
   Genes: WP_034526114.1

8. ATP:D-ribose-5-phosphate diphosphotransferase (rxn00770_c0), EC 2.7.6.1
   ATP + ribose-5-phosphate ⇌ AMP + H+ + PRPP  (cytosol)
   Genes: WP_165784802.1 or WP_101622287.1

9. ATP:2-dehydro-3-deoxy-D-gluconate 6-phosphotransferase (rxn01123_c0), EC 2.7.1.178, 2.7.1.45
   ATP + 2-keto-3-deoxygluconate → ADP + H+ + 2-Keto-3-deoxy-6-phosphogluconate  (cytosol)
   Genes: WP_101621365.1

10. 6-Phospho-D-glucono-1,5-lactone lactonohydrolase (rxn01476_c0), EC 3.1.1.31
   6-phospho-D-glucono-1-5-lactone + H2O → H+ + 6-Phospho-D-gluconate  (cytosol)
   Genes: WP_101622468.1

11. 6-Phospho-D-gluconate:NADP+ 2-oxidoreductase (decarboxylating) (rxn01115_c0), EC 1.1.1.351, 1.1.1.44
   NADP + 6-Phospho-D-gluconate → NADPH + CO2 + D-Ribulose5-phosphate  (cytosol)
   Genes: WP_101622467.1 or WP_101622138.1

12. Deoxyribokinase (rxn01987_c0), EC 2.7.1.15
   deoxyribose-5-phosphate + ADP + H+ ⇌ Thyminose + ATP  (cytosol)
   Genes: WP_101622848.1 or WP_243394424.1

13. ATP:D-Gluconate 6-phosphotransferase (rxn01275_c0), EC 2.7.1.12
   GLCN + ATP → ADP + H+ + 6-Phospho-D-gluconate  (cytosol)
   Genes: WP_034525623.1

Genes: WP_101621366.1, WP_207764576.1, WP_034527071.1, WP_101622848.1, WP_243394424.1, WP_101621365.1, WP_101623023.1, WP_101622468.1, WP_034526112.1, WP_165784802.1, WP_101622287.1, WP_101622467.1, WP_101622138.1, WP_101621508.1, WP_034526114.1, WP_034525623.1